RA8 (SystemsBioinformatics/pub-data): thiamine salvage IV (yeast)
Organism: Pseudomonas putida KT2440
4 reactions and 3 genes.

reaction | equation | compartment | EC | gene rule | PMID
thiamin amidohydrolase;thiaminase II | thiamine + H2O => 4-amino-2-methyl-5-pyrimidinemethanol + H+ + 5-(2-hydroxyethyl)-4-methylthiazole | system | 3.5.99.2 | PP_3186 | -
HMP kinase;hydroxymethylpyrimidine kinase;4-amino-2-methyl-5-hydroxymethylpyrimidine kinase;hydroxymethylpyrimidine (HMP) kinase | ATP + 4-amino-2-methyl-5-pyrimidinemethanol => ADP + 4-amino-2-methyl-5-(phosphooxymethyl)pyrimidine + H+ | system | 2.7.1.49 | PP_3186 or PP_4782 | -
HMP-P kinase;hydroxymethylpyrimidine phosphate (HMP-P) kinase;4-amino-2-methyl-5-hydroxymethylpyrimidine phosphate kinase;4-amino-2-methyl-5-phosphomethylpyrimidine kinase | 4-amino-2-methyl-5-(phosphooxymethyl)pyrimidine + ATP => ADP + 4-amino-2-methyl-5-(diphosphomethyl)pyrimidine | system | 2.7.4.7 | PP_3186 or PP_4782 | -
thiamine phosphate synthase;thiamine monophosphate pyrophosphorylase;TMP diphosphorylase;thiamine-phosphate diphosphorylase | 4-amino-2-methyl-5-(diphosphomethyl)pyrimidine + H+ + 4-methyl-5-(2-phosphooxyethyl)thiazole => diphosphate + thiamine phosphate | system | 2.5.1.3 | PP_4783 | -

Genes: PP_3186, PP_4782, PP_4783